One subsystem of Phycisphaera-mikurensis (paromita98/RECONSTRUCTION-OF-GENOME-SCALE-METABOLIC-MODEL), a genome-scale metabolic model of Phycisphaera mikurensis: 12 reactions and 6 genes.

- Acetyl-CoA + carboxybiotin => Malonyl-CoA + BIOT in the cytosol. Acetyl-CoA carbon-dioxide ligase (EC 2.1.3.15), encoded by NC_017080_1_1260797_1259979 and NC_017080_1_654423_653443.
- Malonyl-CoA + ACP => CoA + Malonyl-acyl-carrierprotein- in the cytosol. Malonyl-CoA:[acyl-carrier-protein] S-malonyltransferase (EC 2.3.1.86), no gene assigned. KEGG R01626; MetaNetX MNXR101421.
- H+ + Octanoyl-ACP + Malonyl-acyl-carrierprotein- => CO2 + 3-oxodecanoyl-acp + ACP in the cytosol. Octanoyl-[acyl-carrier protein]:malonyl-[acyl-carrier-protein] C-acyltransferase (decarboxylating) (EC 2.3.1.179, 2.3.1.41), encoded by NC_017080_1_2032234_2031251 or NC_017080_1_2698857_2697613 or NC_017080_1_347468_346191. KEGG R04960; MetaNetX MNXR109251.
- Acetyl-CoA + ACP <=> CoA + Acetyl-ACP in the cytosol. acetyl-CoA:[acyl-carrier-protein] S-acetyltransferase (EC 2.3.1.180), encoded by NC_017080_1_2032246_2031248. KEGG R01624; MetaNetX MNXR95376.
- H+ + Malonyl-acyl-carrierprotein- + Acetyl-ACP => CO2 + Acetoacetyl-ACP + ACP in the cytosol. Acyl-[acyl-carrier-protein]:malonyl-[acyl-carrier-protein] C-acyltransferase (decarboxylating) (EC 2.3.1.179, 2.3.1.41), encoded by NC_017080_1_2032234_2031251 or NC_017080_1_2698857_2697613 or NC_017080_1_347468_346191. KEGG R04355; MetaNetX MNXR100912.
- H+ + Myristoyl-ACP + Malonyl-acyl-carrierprotein- => CO2 + 3-oxohexadecanoyl-acp + ACP in the cytosol. Tetradecanoyl-[acyl-carrier protein]:malonyl-[acyl-carrier-protein] C-acyltransferase (decarboxylating) (EC 2.3.1.179, 2.3.1.41), encoded by NC_017080_1_2032234_2031251 or NC_017080_1_2698857_2697613 or NC_017080_1_347468_346191. KEGG R04968; MetaNetX MNXR109257.
- H+ + Dodecanoyl-ACP + Malonyl-acyl-carrierprotein- => CO2 + 3-oxotetradecanoyl-acp + ACP in the cytosol. dodecanoyl-[acyl-carrier-protein]:malonyl-[acyl-carrier-protein] C-acyltransferase (decarboxylating) (EC 2.3.1.179, 2.3.1.41), encoded by NC_017080_1_2032234_2031251 or NC_017080_1_2698857_2697613 or NC_017080_1_347468_346191. KEGG R04726; MetaNetX MNXR109082.
- H+ + Butyryl-ACP + Malonyl-acyl-carrierprotein- => CO2 + 3-Oxohexanoyl-[acp] + ACP in the cytosol. butyryl-[acyl-carrier protein]:malonyl-[acyl-carrier-protein] C-acyltransferase (decarboxylating) (EC 2.3.1.179, 2.3.1.41), encoded by NC_017080_1_2032234_2031251 or NC_017080_1_2698857_2697613 or NC_017080_1_347468_346191. KEGG R04952; MetaNetX MNXR109245.
- H+ + Decanoyl-ACP + Malonyl-acyl-carrierprotein- => CO2 + 3-oxododecanoyl-acp + ACP in the cytosol. Decanoyl-[acyl-carrier protein]:malonyl-[acyl-carrier-protein] C-acyltransferase (decarboxylating) (EC 2.3.1.179, 2.3.1.41), encoded by NC_017080_1_2032234_2031251 or NC_017080_1_2698857_2697613 or NC_017080_1_347468_346191. KEGG R04963; MetaNetX MNXR109254.
- H+ + Hexanoyl-ACP + Malonyl-acyl-carrierprotein- => CO2 + 3-oxooctanoyl-acp + ACP in the cytosol. hexanoyl-[acyl-carrier protein]:malonyl-[acyl-carrier-protein] C-acyltransferase (decarboxylating) (EC 2.3.1.179, 2.3.1.41), encoded by NC_017080_1_2032234_2031251 or NC_017080_1_2698857_2697613 or NC_017080_1_347468_346191. KEGG R04957; MetaNetX MNXR109248.
- H+ + Acetyl-CoA + Malonyl-acyl-carrierprotein- => CO2 + CoA + Acetoacetyl-ACP in the cytosol. beta-ketoacyl-ACP synthase (2) (EC 2.3.1.180), encoded by NC_017080_1_2032234_2031251. KEGG R10707; MetaNetX MNXR100913.
- Acetyl-CoA + Carboxybiotin-carboxyl-carrier protein => Malonyl-CoA + Holo-[carboxylase] in the cytosol. Acetyl-CoA:carbon-dioxide ligase (ADP-forming) (EC 2.1.3.15), encoded by NC_017080_1_1260797_1259979 and NC_017080_1_654423_653443. KEGG R04386; MetaNetX MNXR95220.

Genes: NC_017080_1_1260797_1259979, NC_017080_1_654423_653443, NC_017080_1_2032234_2031251, NC_017080_1_2698857_2697613, NC_017080_1_347468_346191, NC_017080_1_2032246_2031248

Subsystem: fatty acid biosynthesis initiation I